Galactose metabolism in Parvimonas micra (metagenomic species pangenome msp_1234)
Subsystem of Gut microbiome atlas model msp_1234, a genome-scale metabolic model of Parvimonas micra (metagenomic species pangenome msp_1234). It holds 13 reactions.
The model file names no subsystems; reactions are grouped by the subsystem or pathway that their identifiers have in BiGG, VMH, KEGG or MetaCyc, so a group may be only a fragment of its pathway.

1. UDPglucose 4-epimerase, EC 5.1.3.2
   UDP-glucose ⇌ UDP-galactose  (cytosol)

2. Galactosylglycerol galactohydrolase, EC 3.2.1.22
   H2O + Galactosylglycerol → Glycerol + Galactose  (cytosol)

3. 1-alpha-D-Galactosyl-myo-inositol galactohydrolase, EC 3.2.1.22
   H2O + Galactinol → Galactose + L-Inositol  (cytosol)

4. Epimelibiose galactohydrolase, EC 3.2.1.22
   H2O + Epimelibiose → Galactose + D-Mannose  (cytosol)

5. Melibiitol galactohydrolase, EC 3.2.1.22
   H2O + Melibiitol → Galactose + Sorbitol  (cytosol)

6. ATP:D-tagatose-6-phosphate 1-phosphotransferase, EC 2.7.1.11, 2.7.1.144, 2.7.1.145, 2.7.1.56
   ATP + D-Tagatose 6-phosphate → ADP + D-Tagatose 1,6-biphosphate  (cytosol)

7. ITP:D-Tagatose 6-phosphate 1-phosphotransferase, EC 2.7.1.11
   ITP + D-Tagatose 6-phosphate ⇌ IDP + D-Tagatose 1,6-biphosphate  (cytosol)

8. CTP:D-Tagatose 6-phosphate 1-phosphotransferase, EC 2.7.1.11
   CTP + D-Tagatose 6-phosphate → CDP + D-Tagatose 1,6-biphosphate  (cytosol)

9. UTP:D-Tagatose 6-phosphate 1-phosphotransferase, EC 2.7.1.11
   UTP + D-Tagatose 6-phosphate → UDP + D-Tagatose 1,6-biphosphate  (cytosol)

10. a-galactosidase (stachyose), EC 3.2.1.22
   H2O + Stachyose → Galactose + Melitose  (cytosol)

11. Raffinose galactohydrolase, EC 3.2.1.22
   H2O + Melitose → Sucrose + Galactose  (cytosol)

12. rxn03838, EC 3.2.1.22
   H2O + Manninotriose → Galactose + Melibiose  (cytosol)

13. alpha-D-Glucoside glucohydrolase, EC 3.2.1.20, 3.2.1.22
   H2O + Melibiose → D-Glucose + Galactose  (cytosol)